Model Exported from COBRA Toolbox (emilpaulitz/PCM): 5'-Deoxyadenosine salvage
Organism: Arabidopsis thaliana
3 reactions and 1 gene.

1. 5'-Deoxyadenosine phosphorylase (phosph_5dAdo_h)
   Orthophosphate + 2 H+, proton + 5'-Deoxyadenosine => Adenine + 5-Deoxyribose-1-phosphate  (chloroplast)
   Genes: AT5G53850 [At5g53850]

2. D-5-Deoxyribose 1-phosphate isomerase (isom_dR1P_h)
   5-Deoxyribose-1-phosphate => 5-Deoxy-D-ribulose 1-phosphate  (chloroplast)
   Genes: AT5G53850 [At5g53850]

3. 5-deoxy-D-ribulose 1-phosphate acetaldehyde-lyase (glycerone-phosphate-forming) (R12612), EC 4.1.2.62
   5-Deoxy-D-ribulose 1-phosphate <=> 2 H+, proton + Dihydroxyacetone phosphate + Acetaldehyde  (chloroplast)
   Genes: AT5G53850 [At5g53850]